One subsystem of AGORA2 Staphylococcus aureus M1010, a genome-scale metabolic model of Staphylococcus aureus M1010, version 2.01: 14 reactions and 13 genes.

reaction | equation | compartment | EC | gene rule | PMID
3,4-Dihydroxy-2-butanone-4-phosphate synthase | D-ribulose 5-phosphate(2-) => 3,4-dihydroxy-2-butanone 4-phosphate + Formate + H+ | cytosol | 4.1.99.12 | 1158708.3.1264_6.peg | -
riboflavin synthase | 4-(1-D-Ribitylamino)-5-aminouracil + 3,4-dihydroxy-2-butanone 4-phosphate => 6,7-Dimethyl-8-(1-D-ribityl)lumazine + 2 H2O + phosphate | cytosol | 2.5.1.9 | 1158708.3.1263_8.peg | -
riboflavin synthase | 2 6,7-Dimethyl-8-(1-D-ribityl)lumazine => 4-(1-D-Ribitylamino)-5-aminouracil + Riboflavin | cytosol | 2.5.1.9 | 1158708.3.1265_10.peg | -
Riboflavin Kinase | ATP + Riboflavin => ADP + FMN + H+ | cytosol | 2.7.1.26 | 1158708.3.772_17_19.peg | -
FMN Adenylyltransferase | ATP + FMN + H+ => FAD + Diphosphate | cytosol | 2.7.7.2 | 1158708.3.772_17_19.peg | -
FMN reductase | FMN + H+ + NADH => Reduced FMN + NAD+ | cytosol | 1.5.1.29 | U53_RS16640 | -
diaminohydroxyphosphoribosylaminopryrimidine deaminase (25drapp) | 2,5-Diamino-6-(ribosylamino)-4-(3H)-pyrimidinone 5-phosphate + H2O + H+ => 5-Amino-6-(5-phosphoribosylamino)uracil + Ammonium | cytosol | 3.5.4.26 | 1158708.3.1266_2_5.peg | -
5-amino-6-(5-phosphoribosylamino)uracil reductase | 5-Amino-6-(5-phosphoribosylamino)uracil + H+ + NADPH => 5-Amino-6-(5-phosphoribitylamino)uracil + NADP+ | cytosol | 1.1.1.193 | 1158708.3.1266_2_5.peg | -
pyrimidine phosphatase | 5-Amino-6-(5-phosphoribitylamino)uracil + H2O => 4-(1-D-Ribitylamino)-5-aminouracil + phosphate | cytosol | 3.1.3.- | 1158708.3.414.peg | -
Ferroxidase | 4 Fe2+ + 4 H+ + O2 => 4 Fe3+ + 2 H2O | cytosol | 1.16.3.1 | U53_RS12205 | -
GTP cyclohydrolase II | GTP + 3 H2O => 2,5-Diamino-6-hydroxy-4-(5-phosphoribosylamino)-pyrimidine + Formate + 2 H+ + Diphosphate | cytosol | 3.5.4.25 | 1158708.3.1264_6.peg | -
diaminohydroxyphosphoribosylaminopyrimidine deaminase | 2,5-Diamino-6-hydroxy-4-(5-phosphoribosylamino)-pyrimidine + H2O + H+ => 5-Amino-6-(5-phosphoribosylamino)uracil + Ammonium | cytosol | 3.5.4.26 | U53_RS10305 and U53_RS10305 | -
GTP diphosphokinase | ATP + GTP => AMP + Guanosine 3-diphosphate 5-triphosphate + H+ | cytosol | 2.7.6.5 | U53_RS09660 or (U53_RS06290 or U53_RS14005) | -
5-Nucleotidase (dTMP) | H2O + NMN => phosphate + N-Ribosylnicotinamide | cytosol | 3.1.3.35, 3.1.3.5, 3.1.3.89 | U53_RS15145 | -

Subsystem: Vitamin B2 metabolism